Histidine metabolism in Agathobacter rectalis
Subsystem of 39491.0 (lanl/friendlyNets), a genome-scale metabolic model of Agathobacter rectalis. It holds 10 reactions and 11 genes.
The model file names no subsystems; reactions are grouped by the subsystem or pathway that their identifiers have in BiGG, VMH, KEGG or MetaCyc, so a group may be only a fragment of its pathway.

- L-histidinol-phosphate + 2-Oxoglutarate <=> imidazole acetol-phosphate + L-Glutamate in the cytosol. 5-Amino-2-oxopentanoate:2-oxoglutarate aminotransferase (EC 2.6.1.9), encoded by UTB41858.1.
- ATP + PRPP => Phosphoribosyl-ATP + PPi + H+ in the cytosol. 1-(5-phospho-D-ribosyl)-ATP:diphosphate phospho-alpha-D-ribosyl-transferase (EC 2.4.2.17), encoded by UTB41623.1 or UTB41624.1.
- H2O + Phosphoribosyl-ATP => PPi + 2 H+ + Phosphoribosyl-AMP in the cytosol. Phosphoribosyl-ATP pyrophosphohydrolase (EC 3.6.1.31), encoded by UTB41620.1.
- Phosphoribosyl-AMP + H2O <=> phosphoribosylformiminoaicar-phosphate in the cytosol. 1-(5-phospho-D-ribosyl)-AMP 1,6-hydrolase (EC 3.5.4.19), encoded by UTB41620.1.
- H+ + phosphoribosylformiminoaicar-phosphate <=> phosphoribulosylformimino-AICAR-phosphate in the cytosol. N-(5'-Phospho-D-ribosylformimino)-5-amino-1- (5''-phospho-D-ribosyl)-4-imidazolecarboxamide ketol-isomerase (EC 5.3.1.16), encoded by UTB43415.1.
- L-Glutamine + phosphoribulosylformimino-AICAR-phosphate => D-erythro-imidazol-glycerol-phosphate + L-Glutamate + 2 H+ + AICAR in the cytosol. Imidazole-glycerol-3-phosphate synthase (EC 2.4.2.-, 4.1.3.-, 4.3.2.10), encoded by UTB41789.1 or UTB41790.1.
- D-erythro-imidazol-glycerol-phosphate => H2O + imidazole acetol-phosphate in the cytosol. D-erythro-1-(Imidazol-4-yl)glycerol 3-phosphate hydro-lyase (EC 4.2.1.19), encoded by UTB41621.1.
- H2O + L-histidinol-phosphate => L-Histidinol + Phosphate in the cytosol. L-Histidinol-phosphate phosphohydrolase (EC 3.1.3.15), encoded by UTB41740.1 or UTB42661.1.
- NAD + L-Histidinol <=> L-Histidinal + NADH + H+ in the cytosol. L-Histidinol:NAD+ oxidoreductase (EC 1.1.1.23), encoded by UTB41622.1.
- H2O + NAD + L-Histidinal => L-Histidine + NADH + 2 H+ in the cytosol. L-Histidinal:NAD+ oxidoreductase (EC 1.1.1.23), encoded by UTB41622.1.

Genes: UTB41858.1, UTB41623.1, UTB41624.1, UTB41740.1, UTB42661.1, UTB41622.1, UTB41620.1, UTB43415.1, UTB41789.1, UTB41790.1, UTB41621.1